A KEGG organism pathway
Organism: Brucella ceti TE10759-12 (Prokaryotes > Bacteria > Alphaproteobacteria > Brucella)
Genes are placed on KEGG's reference pathway by orthology. The organism may not use every step.
Only part of this genome's gene assignments is listed here.

[Reactions]
- L-Tyrosine => L-Tyrosyl-tRNA(Tyr). ATP + L-Tyrosine + tRNA(Tyr) <=> AMP + Diphosphate + L-Tyrosyl-tRNA(Tyr) (R02918, EC 6.1.1.1). Catalysed by tyrosyl-tRNA synthetase: V910_101060.
- L-Alanine => L-Alanyl-tRNA. ATP + L-Alanine + tRNA(Ala) <=> AMP + Diphosphate + L-Alanyl-tRNA (R03038, EC 6.1.1.7). Catalysed by alanyl-tRNA synthetase: V910_100791.
- L-Arginine => L-Arginyl-tRNA(Arg). ATP + L-Arginine + tRNA(Arg) <=> AMP + Diphosphate + L-Arginyl-tRNA(Arg) (R03646, EC 6.1.1.19). Catalysed by arginyl-tRNA synthetase: V910_101104.
- L-Asparaginyl-tRNA(Asn) => L-Aspartyl-tRNA(Asn). L-Asparaginyl-tRNA(Asn) + L-Glutamate + Orthophosphate + ADP <=> L-Aspartyl-tRNA(Asn) + L-Glutamine + ATP + H2O (R04212, EC 6.3.5.6). Catalysed by aspartyl-tRNA(Asn)/glutamyl-tRNA(Gln) amidotransferase subunit A: V910_101391, gatA (V910_200283), V910_200659; aspartyl-tRNA(Asn)/glutamyl-tRNA(Gln) amidotransferase subunit B: gatB (V910_101081); aspartyl-tRNA(Asn)/glutamyl-tRNA(Gln) amidotransferase subunit C: V910_200658.
- L-Cysteine => L-Cysteinyl-tRNA(Cys). ATP + L-Cysteine + tRNA(Cys) <=> AMP + Diphosphate + L-Cysteinyl-tRNA(Cys) (R03650, EC 6.1.1.16). Catalysed by cysteinyl-tRNA synthetase: V910_101298.
- Glutaminyl-tRNA => L-Glutamyl-tRNA(Gln). Glutaminyl-tRNA + L-Glutamate + Orthophosphate + ADP <=> L-Glutamyl-tRNA(Gln) + L-Glutamine + ATP + H2O (R03905, EC 6.3.5.7). Catalysed by aspartyl-tRNA(Asn)/glutamyl-tRNA(Gln) amidotransferase subunit A: V910_101391, gatA, V910_200659; aspartyl-tRNA(Asn)/glutamyl-tRNA(Gln) amidotransferase subunit B: gatB; aspartyl-tRNA(Asn)/glutamyl-tRNA(Gln) amidotransferase subunit C: V910_200658.
- Glycine => Glycyl-tRNA(Gly). ATP + Glycine + tRNA(Gly) <=> AMP + Diphosphate + Glycyl-tRNA(Gly) (R03654, EC 6.1.1.14). Catalysed by glycyl-tRNA synthetase alpha chain: glyQ (V910_101552); glycyl-tRNA synthetase beta chain: glyS (V910_101551).
- L-Histidine => L-Histidyl-tRNA(His). ATP + L-Histidine + tRNA(His) <=> AMP + Diphosphate + L-Histidyl-tRNA(His) (R03655, EC 6.1.1.21). Catalysed by histidyl-tRNA synthetase: V910_201019.
- L-Isoleucine => L-Isoleucyl-tRNA(Ile). ATP + L-Isoleucine + tRNA(Ile) <=> AMP + Diphosphate + L-Isoleucyl-tRNA(Ile) (R03656, EC 6.1.1.5). Catalysed by isoleucyl-tRNA synthetase: V910_201008.
- L-Leucine => L-Leucyl-tRNA. ATP + L-Leucine + tRNA(Leu) <=> AMP + Diphosphate + L-Leucyl-tRNA (R03657, EC 6.1.1.4). Catalysed by leucyl-tRNA synthetase: leuS (V910_100235).
- L-Lysine => L-Lysyl-tRNA. ATP + L-Lysine + tRNA(Lys) <=> AMP + Diphosphate + L-Lysyl-tRNA (R03658, EC 6.1.1.6). Catalysed by lysyl-tRNA synthetase, class I: V910_200494.
- L-Methionine => L-Methionyl-tRNA. ATP + L-Methionine + tRNA(Met) <=> AMP + Diphosphate + L-Methionyl-tRNA (R03659, EC 6.1.1.10). Catalysed by methionyl-tRNA synthetase: metG (V910_100994).
- L-Methionyl-tRNA + 10-Formyltetrahydrofolate <=> Tetrahydrofolate + N-Formylmethionyl-tRNA (R03940, EC 2.1.2.9). Catalysed by methionyl-tRNA formyltransferase: V910_200258.
- L-Phenylalanine => L-Phenylalanyl-tRNA(Phe). ATP + L-Phenylalanine + tRNA(Phe) <=> AMP + Diphosphate + L-Phenylalanyl-tRNA(Phe) (R03660, EC 6.1.1.20). Catalysed by phenylalanyl-tRNA synthetase alpha chain: V910_102022; phenylalanyl-tRNA synthetase beta chain: V910_102021.
- L-Proline => L-Prolyl-tRNA(Pro). ATP + L-Proline + tRNA(Pro) <=> AMP + Diphosphate + L-Prolyl-tRNA(Pro) (R03661, EC 6.1.1.15). Catalysed by prolyl-tRNA synthetase: V910_101155.
- L-Threonine => L-Threonyl-tRNA(Thr). ATP + L-Threonine + tRNA(Thr) <=> AMP + Diphosphate + L-Threonyl-tRNA(Thr) (R03663, EC 6.1.1.3). Catalysed by threonyl-tRNA synthetase: thrS (V910_100919).
- L-Tryptophan => L-Tryptophanyl-tRNA(Trp). ATP + L-Tryptophan + tRNA(Trp) <=> AMP + Diphosphate + L-Tryptophanyl-tRNA(Trp) (R03664, EC 6.1.1.2). Catalysed by tryptophanyl-tRNA synthetase: V910_101832.
- L-Valine => L-Valyl-tRNA(Val). ATP + L-Valine + tRNA(Val) <=> AMP + Diphosphate + L-Valyl-tRNA(Val) (R03665, EC 6.1.1.9). Catalysed by valyl-tRNA synthetase: V910_101040.
- L-Aspartate => L-Aspartyl-tRNA(Asp). tRNA(Asp) + L-Aspartate + ATP <=> L-Aspartyl-tRNA(Asp) + Diphosphate + AMP (R05577, EC 6.1.1.12). Catalysed by aspartyl-tRNA synthetase: V910_101221.
- L-Glutamate => L-Glutamyl-tRNA(Glu). tRNA(Glu) + L-Glutamate + ATP <=> L-Glutamyl-tRNA(Glu) + Diphosphate + AMP (R05578, EC 6.1.1.17). Catalysed by glutamyl-tRNA synthetase: gltX_1 (V910_100841).

[Other genes on the map]
- V910_100404: tRNA-Gln [K14223]
- V910_100188: tRNA-Ile [K14227]
- V910_200179: tRNA-Ile [K14227]
- V910_100742: tRNA-Tyr [K14236]

This pathway is Aminoacyl-tRNA biosynthesis - Brucella ceti TE10759-12.
KEGG pathway bcet00970
Class: Genetic Information Processing > Translation
